One subsystem of EMBL GEMs Enterobacter cloacae subsp cloacae ATCC 13047, a genome-scale metabolic model of Enterobacter cloacae subsp cloacae ATCC 13047: 21 reactions and 28 genes.
The model file names no subsystems; reactions are grouped by the subsystem or pathway that their identifiers have in BiGG, VMH, KEGG or MetaCyc, so a group may be only a fragment of its pathway.

1. 3-deoxy-D-arabino-heptulosonate 7-phosphate synthetase, EC 2.5.1.54
   D-Erythrose 4-phosphate + H2O + Phosphoenolpyruvate -> 2-Dehydro-3-deoxy-D-arabino-heptonate 7-phosphate + Phosphate  (cytosol)
   Genes: YP_003612886.1 or YP_003613468.1 or YP_003614415.1

2. 3-dehydroquinate synthase, EC 4.2.3.4
   2-Dehydro-3-deoxy-D-arabino-heptonate 7-phosphate -> 3-Dehydroquinate + Phosphate  (cytosol)
   Genes: YP_003615227.1

3. 3-dehydroquinate dehydratase, irreversible, EC 4.2.1.10
   3-Dehydroquinate -> 3-Dehydroshikimate + H2O  (cytosol)
   Genes: YP_003611008.1 or YP_003615116.1

4. Shikimate dehydrogenase, EC 1.1.1.282
   3-Dehydroshikimate + H+ + NADPH <-> NADP+ + Shikimate  (cytosol)
   Genes: YP_003615135.1

5. Shikimate kinase, EC 2.7.1.71
   ATP + Shikimate -> ADP + H+ + Shikimate 5-phosphate  (cytosol)
   Genes: YP_003611656.1 or YP_003615228.1

6. 3-phosphoshikimate 1-carboxyvinyltransferase, EC 2.5.1.19
   Phosphoenolpyruvate + Shikimate 5-phosphate <-> 5-O-(1-Carboxyvinyl)-3-phosphoshikimate + Phosphate  (cytosol)
   Genes: YP_003613235.1

7. Chorismate synthase, EC 4.2.3.5
   5-O-(1-Carboxyvinyl)-3-phosphoshikimate -> Chorismate + Phosphate  (cytosol)
   Genes: YP_003614161.1

8. Anthranilate synthase, EC 4.1.3.27
   Chorismate + L-Glutamine -> Anthranilate + L-Glutamate + H+ + Pyruvate  (cytosol)
   Genes: (YP_003612235.1 and YP_003612236.1) or (YP_003612236.1 and YP_003613414.1)

9. Anthranilate phosphoribosyltransferase, EC 2.4.2.18
   Anthranilate + 5-Phospho-alpha-D-ribose 1-diphosphate -> Diphosphate + N-(5-Phospho-D-ribosyl)anthranilate  (cytosol)
   Genes: YP_003612235.1 or YP_003613414.1

10. Phosphoribosylanthranilate isomerase (irreversible), EC 5.3.1.24
   N-(5-Phospho-D-ribosyl)anthranilate -> 1-(2-Carboxyphenylamino)-1-deoxy-D-ribulose 5-phosphate  (cytosol)
   Genes: YP_003612234.1

11. Indole-3-glycerol-phosphate synthase, EC 4.1.1.48
   1-(2-Carboxyphenylamino)-1-deoxy-D-ribulose 5-phosphate + H+ -> C'-(3-Indolyl)-glycerol 3-phosphate + CO2 + H2O  (cytosol)
   Genes: YP_003612234.1

12. Tryptophan synthase (indoleglycerol phosphate), EC 4.2.1.20
   C'-(3-Indolyl)-glycerol 3-phosphate + L-Serine -> Glyceraldehyde 3-phosphate + H2O + L-Tryptophan  (cytosol)
   Genes: YP_003612232.1 and YP_003612233.1

13. Tryptophan synthase (indoleglycerol phosphate), EC 4.2.1.20
   C'-(3-Indolyl)-glycerol 3-phosphate -> Glyceraldehyde 3-phosphate + Indole  (cytosol)
   Genes: YP_003612232.1 and YP_003612233.1

14. Tryptophan synthase (indole), EC 4.2.1.20
   Indole + L-Serine -> H2O + L-Tryptophan  (cytosol)
   Genes: YP_003612232.1 and YP_003612233.1

15. Phenylalanine transaminase, EC 2.6.1.9
   2-Oxoglutarate + L-Phenylalanine <-> L-Glutamate + Phenylpyruvate  (cytosol)
   Genes: YP_003610827.1 or YP_003611236.1 or YP_003611238.1 or YP_003612352.1 or YP_003613215.1 or YP_003613570.1 or YP_003615483.1

16. Tyrosine transaminase, EC 2.6.1.1, 2.6.1.5, 2.6.1.57
   2-Oxoglutarate + L-Tyrosine <-> 3-(4-Hydroxyphenyl)pyruvate + L-Glutamate  (cytosol)
   Genes: YP_003610827.1 or YP_003611238.1 or YP_003612352.1 or YP_003613215.1 or YP_003613570.1

17. Chorismate mutase, EC 5.4.99.5
   Chorismate -> Prephenate  (cytosol)
   Genes: YP_003614412.1 or YP_003614414.1

18. Prephenate dehydrogenase, EC 1.3.1.12
   NAD+ + Prephenate -> 3-(4-Hydroxyphenyl)pyruvate + CO2 + NADH  (cytosol)
   Genes: YP_003614414.1

19. Prephenate dehydratase, EC 4.2.1.91
   H+ + Prephenate -> CO2 + H2O + Phenylpyruvate  (cytosol)
   Genes: YP_003614412.1

20. Indole 3 pyruvate decarboxylase, EC 4.1.1.74
   H+ + Indolepyruvate <-> CO2 + Indole 3 acetaldehyde  (cytosol)
   Genes: YP_003614211.1

21. Phospho-L-tyrosine phosphatase (periplasmic)
   H2O + Phosphotyrosine -> Phosphate + L-Tyrosine  (periplasm)
   Genes: YP_003610828.1

Genes: YP_003612235.1, YP_003613414.1, YP_003612236.1, YP_003614412.1, YP_003614414.1, YP_003614161.1, YP_003612886.1, YP_003613468.1, YP_003614415.1, YP_003615227.1, YP_003611008.1, YP_003615116.1, YP_003612234.1, YP_003614211.1, YP_003610827.1, YP_003611236.1, YP_003611238.1, YP_003612352.1, YP_003613215.1, YP_003613570.1, YP_003615483.1, YP_003613235.1, YP_003615135.1, YP_003611656.1, YP_003615228.1, YP_003612232.1, YP_003612233.1, YP_003610828.1

Subsystem: Tyrosine, Tryptophan, and Phenylalanine Metabolism